Cardiolipin Biosynthesis CL(18:4(6Z,9Z,12Z,15Z)/20:5(5Z,8Z,11Z,14Z,17Z)/14:0/16:1(9Z)) (SMP0660819)

Organism: Rattus norvegicus
Category: Metabolite Pathway / Metabolic
Propagated by homology from S

Description:
Cardiolipin (CL) is an important component of the inner mitochondrial membrane where it constitutes about 20% of the total lipid composition. It is essential for the optimal function of numerous enzymes that are involved in mitochondrial energy metabolism (Wikipedia). Cardiolipin biosynthesis occurs mainly in the mitochondria, but there also exists an alternative synthesis route for CDP-diacylglycerol that takes place in the endoplasmic reticulum. This second route may supplement this pathway. All membrane-localized enzymes are coloured dark green in the image. First, dihydroxyacetone phosphate (or glycerone phosphate) from glycolysis is used by the cytosolic enzyme glycerol-3-phosphate dehydrogenase [NAD(+)] to synthesize sn-glycerol 3-phosphate. Second, the mitochondrial outer membrane enzyme glycerol-3-phosphate acyltransferase esterifies an acyl-group to the sn-1 position of sn-glycerol 3-phosphate to form 1-acyl-sn-glycerol 3-phosphate (lysophosphatidic acid or LPA). Third, the enzyme 1-acyl-sn-glycerol-3-phosphate acyltransferase converts LPA into phosphatidic acid (PA or 1,2-diacyl-sn-glycerol 3-phosphate) by esterifying an acyl-group to the sn-2 position of the glycerol backbone. PA is then transferred to the inner mitochondrial membrane to continue cardiolipin synthesis. Fourth, magnesium-dependent phosphatidate cytidylyltransferase catalyzes the conversion of PA into CDP-diacylglycerol. Fifth, CDP-diacylglycerol--glycerol-3-phosphate 3-phosphatidyltransferase synthesizes phosphatidylglycerophosphate (PGP). Sixth, phosphatidylglycerophosphatase and protein-tyrosine phosphatase dephosphorylates PGP to form phosphatidylglycerol (PG). Last, cardiolipin synthase catalyzes the synthesis of cardiolipin by transferring a phosphatidyl group from a second CDP-diacylglycerol to PG. It requires a divalent metal cation cofactor.

References:
PMID 15057822, PMID 22673903, PMID 15489334, PMID 15632090